One subsystem of AGORA2 Escherichia coli O26 H11 str CVM10224, a genome-scale metabolic model of Escherichia coli O26 H11 str CVM10224, version 2.01: 1132 reactions (part 4 of 5).

678. beta-glucuronidase reaction product export Ketoprofen (2-(3-Benzoylphenyl)Propionic Acid), periplasmatic
   Ketoprofen (2-(3-Benzoylphenyl)Propionic Acid) [cytosol] -> Ketoprofen (2-(3-Benzoylphenyl)Propionic Acid) [periplasm]

679. Ketoprofen (2-(3-Benzoylphenyl)Propionic Acid) diffusion extracellular to periplasm
   Ketoprofen (2-(3-Benzoylphenyl)Propionic Acid) [extracellular space] <-> Ketoprofen (2-(3-Benzoylphenyl)Propionic Acid) [periplasm]

680. potassium diffusion extracellular to periplasm
   potassium [extracellular space] <-> potassium [periplasm]

681. potassium transport via uniport reversible (facilitated diffusion), periplasmatic
   potassium [periplasm] <-> potassium [cytosol]

682. potassium proton antiporter irreversible, periplasmatic
   H+ [periplasm] + potassium [cytosol] -> H+ [cytosol] + potassium [periplasm]

683. Lactulose diffusion extracellular to periplasm
   Lactulose [extracellular space] <-> Lactulose [periplasm]

684. Lactulose transport via proton symport, periplasmatic
   H+ [periplasm] + Lactulose [periplasm] <-> H+ [cytosol] + Lactulose [cytosol]

685. D-lactate diffusion extracellular to periplasm
   D-lactate [extracellular space] <-> D-lactate [periplasm]

686. D-Lactate Transport via Proton Symport, periplasmatic
   H+ [periplasm] + D-lactate [periplasm] <-> H+ [cytosol] + D-lactate [cytosol]

687. L-lactate diffusion extracellular to periplasm
   L-lactate [extracellular space] <-> L-lactate [periplasm]

688. L-Lactate Reversible Transport via Proton Symport, periplasmatic
   H+ [periplasm] + L-lactate [periplasm] <-> H+ [cytosol] + L-lactate [cytosol]

689. Lactose diffusion extracellular to periplasm
   Lactose [extracellular space] <-> Lactose [periplasm]

690. lactose transport via ABC system (import), periplasmatic
   ATP [cytosol] + H2O [cytosol] + Lactose [periplasm] -> ADP [cytosol] + H+ [cytosol] + Lactose [cytosol] + phosphate [cytosol]

691. Lactose transport via proton symport, periplasmatic
   H+ [periplasm] + Lactose [periplasm] <-> H+ [cytosol] + Lactose [cytosol]

692. L-cysteate(1-) diffusion extracellular to periplasm
   L-cysteate(1-) [extracellular space] <-> L-cysteate(1-) [periplasm]

693. L-cysteate transport via ABC system, periplasmatic
   L-cysteate(1-) [periplasm] + ATP [cytosol] + H2O [cytosol] -> L-cysteate(1-) [cytosol] + ADP [cytosol] + H+ [cytosol] + phosphate [cytosol]

694. L-leucine diffusion extracellular to periplasm
   L-leucine [extracellular space] <-> L-leucine [periplasm]

695. L-leucine transport via ABC system, periplasmatic
   ATP [cytosol] + H2O [cytosol] + L-leucine [periplasm] -> ADP [cytosol] + H+ [cytosol] + L-leucine [cytosol] + phosphate [cytosol]

696. L-leucine reversible transport via proton symport, periplasmatic
   H+ [periplasm] + L-leucine [periplasm] <-> H+ [cytosol] + L-leucine [cytosol]

697. beta-glucuronidase reaction product export Losartan-E3174/ losartan-M6, periplasmatic
   Losartan-E3174/ losartan-M6 [cytosol] -> Losartan-E3174/ losartan-M6 [periplasm]

698. Losartan-E3174/ losartan-M6 diffusion extracellular to periplasm
   Losartan-E3174/ losartan-M6 [extracellular space] <-> Losartan-E3174/ losartan-M6 [periplasm]

699. Losartan-N1-glucuronide diffusion extracellular to periplasm
   Losartan-N1-glucuronide [extracellular space] <-> Losartan-N1-glucuronide [periplasm]

700. Glucuronate transport in via proton symport Losartan-N1-glucuronide, periplasmatic
   H+ [periplasm] + Losartan-N1-glucuronide [periplasm] -> H+ [cytosol] + Losartan-N1-glucuronide [cytosol]

701. Losartan-M4 (glucuronide derivative) diffusion extracellular to periplasm
   Losartan-M4 (glucuronide derivative) [extracellular space] <-> Losartan-M4 (glucuronide derivative) [periplasm]

702. Glucuronate transport in via proton symport Losartan-M4 (glucuronide derivative), periplasmatic
   H+ [periplasm] + Losartan-M4 (glucuronide derivative) [periplasm] -> H+ [cytosol] + Losartan-M4 (glucuronide derivative) [cytosol]

703. Losartan-N2-glucuronide / Losartan-M7 diffusion extracellular to periplasm
   Losartan-N2-glucuronide / Losartan-M7 [extracellular space] <-> Losartan-N2-glucuronide / Losartan-M7 [periplasm]

704. Glucuronate transport in via proton symport Losartan-N2-glucuronide / Losartan-M7, periplasmatic
   H+ [periplasm] + Losartan-N2-glucuronide / Losartan-M7 [periplasm] -> H+ [cytosol] + Losartan-N2-glucuronide / Losartan-M7 [cytosol]

705. beta-glucuronidase reaction product export Losartan, periplasmatic
   Losartan [cytosol] -> Losartan [periplasm]

706. Losartan diffusion extracellular to periplasm
   Losartan [extracellular space] <-> Losartan [periplasm]

707. Maltohexaose diffusion extracellular to periplasm
   Maltohexaose [extracellular space] <-> Maltohexaose [periplasm]

708. maltohexaose transport via ABC system, periplasmatic
   ATP [cytosol] + H2O [cytosol] + Maltohexaose [periplasm] -> ADP [cytosol] + H+ [cytosol] + Maltohexaose [cytosol] + phosphate [cytosol]

709. maltotriose diffusion extracellular to periplasm
   maltotriose [extracellular space] <-> maltotriose [periplasm]

710. Maltotriose transport via ABC system, periplasmatic, EC 3.6.3
   ATP [cytosol] + H2O [cytosol] + maltotriose [periplasm] -> ADP [cytosol] + H+ [cytosol] + maltotriose [cytosol] + phosphate [cytosol]

711. Maltose diffusion extracellular to periplasm
   Maltose [extracellular space] <-> Maltose [periplasm]

712. maltose transport via ABC system, periplasmatic, EC 3.6.3.19
   ATP [cytosol] + H2O [cytosol] + Maltose [periplasm] -> ADP [cytosol] + H+ [cytosol] + Maltose [cytosol] + phosphate [cytosol]

713. maltose transport via PEP:Pyr PTS, periplasmatic
   Maltose [periplasm] + Phosphoenolpyruvate [cytosol] -> Maltose 6-phosphate [cytosol] + Pyruvate [cytosol]

714. (S)-malate(2-) diffusion extracellular to periplasm
   L-malate [extracellular space] <-> L-malate [periplasm]

715. Malate transport via proton symport (2 H), periplasmatic
   2 H+ [periplasm] + L-malate [periplasm] -> 2 H+ [cytosol] + L-malate [cytosol]

716. D-Mannose 6-phosphate diffusion extracellular to periplasm
   D-Mannose 6-phosphate [extracellular space] <-> D-Mannose 6-phosphate [periplasm]

717. Mannose-6-phosphate transport via phosphate antiport, periplasmatic
   D-Mannose 6-phosphate [periplasm] + 2 phosphate [cytosol] -> D-Mannose 6-phosphate [cytosol] + 2 phosphate [periplasm]

718. mannotriose (beta-1,4) diffusion extracellular to periplasm
   mannotriose (beta-1,4) [extracellular space] <-> mannotriose (beta-1,4) [periplasm]

719. mannotriose transport via ABC transporter, periplasmatic
   ATP [cytosol] + H2O [cytosol] + mannotriose (beta-1,4) [periplasm] -> ADP [cytosol] + H+ [cytosol] + mannotriose (beta-1,4) [cytosol] + phosphate [cytosol]

720. D-Mannose diffusion extracellular to periplasm
   D-Mannose [extracellular space] <-> D-Mannose [periplasm]

721. mannose transport via ABC transporter, periplasmatic
   ATP [cytosol] + H2O [cytosol] + D-Mannose [periplasm] -> ADP [cytosol] + H+ [cytosol] + D-Mannose [cytosol] + phosphate [cytosol]

722. D-mannose transport via PEP:Pyr PTS, periplasmatic
   D-Mannose [periplasm] + Phosphoenolpyruvate [cytosol] -> D-Mannose 6-phosphate [cytosol] + Pyruvate [cytosol]

723. Midazolam-Glucuronide diffusion extracellular to periplasm
   Midazolam-Glucuronide [extracellular space] <-> Midazolam-Glucuronide [periplasm]

724. Glucuronate transport in via proton symport Midazolam-glucuronide, periplasmatic
   H+ [periplasm] + Midazolam-Glucuronide [periplasm] -> H+ [cytosol] + Midazolam-Glucuronide [cytosol]

725. Midazolam Glucuronide diffusion extracellular to periplasm
   Midazolam Glucuronide [extracellular space] <-> Midazolam Glucuronide [periplasm]

726. Glucuronate transport in via proton symport Midazolam Glucuronide, periplasmatic
   H+ [periplasm] + Midazolam Glucuronide [periplasm] -> H+ [cytosol] + Midazolam Glucuronide [cytosol]

727. beta-glucuronidase reaction product export Midazolam, periplasmatic
   Midazolam [cytosol] -> Midazolam [periplasm]

728. Midazolam diffusion extracellular to periplasm
   Midazolam [extracellular space] <-> Midazolam [periplasm]

729. Melibiose diffusion extracellular to periplasm
   Melibiose [extracellular space] <-> Melibiose [periplasm]

730. Melibiose transport in via symport, reversible, periplasmatic
   H+ [periplasm] + Melibiose [periplasm] <-> H+ [cytosol] + Melibiose [cytosol]

731. methanol diffusion extracellular to periplasm
   methanol [extracellular space] <-> methanol [periplasm]

732. Methanol Diffusion, periplasmatic
   methanol [periplasm] <-> methanol [cytosol]

733. L-methionyl-L-alanine diffusion extracellular to periplasm
   L-methionyl-L-alanine [extracellular space] <-> L-methionyl-L-alanine [periplasm]

734. L-methionyl-L-alanine transport via ABC system, periplasmatic
   ATP [cytosol] + H2O [cytosol] + L-methionyl-L-alanine [periplasm] -> ADP [cytosol] + H+ [cytosol] + L-methionyl-L-alanine [cytosol] + phosphate [cytosol]

735. L-methionine-R-sulfoxide diffusion extracellular to periplasm
   L-methionine-R-sulfoxide [extracellular space] <-> L-methionine-R-sulfoxide [periplasm]

736. L-methionine R-oxide transport via ABC system, periplasmatic
   ATP [cytosol] + H2O [cytosol] + L-methionine-R-sulfoxide [periplasm] -> ADP [cytosol] + H+ [cytosol] + L-methionine-R-sulfoxide [cytosol] + phosphate [cytosol]

737. L-Methionine Sulfoxide diffusion extracellular to periplasm
   L-Methionine Sulfoxide [extracellular space] <-> L-Methionine Sulfoxide [periplasm]

738. L-methionine S-oxide transport via ABC system, periplasmatic
   ATP [cytosol] + H2O [cytosol] + L-Methionine Sulfoxide [periplasm] -> ADP [cytosol] + H+ [cytosol] + L-Methionine Sulfoxide [cytosol] + phosphate [cytosol]

739. D-Methionine diffusion extracellular to periplasm
   D-Methionine [extracellular space] <-> D-Methionine [periplasm]

740. D-methionine transport via ABC system, periplasmatic
   ATP [cytosol] + H2O [cytosol] + D-Methionine [periplasm] -> ADP [cytosol] + H+ [cytosol] + D-Methionine [cytosol] + phosphate [cytosol]

741. L-methionine diffusion extracellular to periplasm
   L-methionine [extracellular space] <-> L-methionine [periplasm]

742. magnesium diffusion extracellular to periplasm
   magnesium [extracellular space] <-> magnesium [periplasm]

743. magnesium transport via ABC system, periplasmatic
   ATP [cytosol] + H2O [cytosol] + magnesium [periplasm] -> ADP [cytosol] + H+ [cytosol] + magnesium [cytosol] + phosphate [cytosol]

744. magnesium transport in/out via permease (no H+), periplasmatic
   magnesium [cytosol] <-> magnesium [periplasm]

745. Misonidazole Glucuronide diffusion extracellular to periplasm
   Misonidazole Glucuronide [extracellular space] <-> Misonidazole Glucuronide [periplasm]

746. Glucuronate transport in via proton symport Misonidazole Glucuronide, periplasmatic
   H+ [periplasm] + Misonidazole Glucuronide [periplasm] -> H+ [cytosol] + Misonidazole Glucuronide [cytosol]

747. beta-glucuronidase reaction product export Misonidazole, periplasmatic
   Misonidazole [cytosol] -> Misonidazole [periplasm]

748. Misonidazole diffusion extracellular to periplasm
   Misonidazole [extracellular space] <-> Misonidazole [periplasm]

749. Menaquinone Secretion/ Uptake (Menaquinone 8), periplasmatic
   Menaquinone 8 [cytosol] <-> Menaquinone 8 [periplasm]

750. Menaquinone 8 diffusion extracellular to periplasm
   Menaquinone 8 [extracellular space] <-> Menaquinone 8 [periplasm]

751. Mn2+ diffusion extracellular to periplasm
   Mn2+ [extracellular space] <-> Mn2+ [periplasm]

752. manganese transport in via proton symport, periplasmatic
   H+ [periplasm] + Mn2+ [periplasm] -> H+ [cytosol] + Mn2+ [cytosol]

753. D-Mannitol diffusion extracellular to periplasm
   D-Mannitol [extracellular space] <-> D-Mannitol [periplasm]

754. mannitol transport via PEP:Pyr PTS, periplasmatic
   D-Mannitol [periplasm] + Phosphoenolpyruvate [cytosol] -> D-Mannitol 1-phosphate [cytosol] + Pyruvate [cytosol]

755. 3-(n-Morpholino)Propanesulfonic Acid diffusion extracellular to periplasm
   3-(n-Morpholino)Propanesulfonic Acid [extracellular space] <-> 3-(n-Morpholino)Propanesulfonic Acid [periplasm]

756. MOPS transport via ABC system, periplasmatic
   ATP [cytosol] + H2O [cytosol] + 3-(n-Morpholino)Propanesulfonic Acid [periplasm] -> ADP [cytosol] + H+ [cytosol] + 3-(n-Morpholino)Propanesulfonic Acid [cytosol] + phosphate [cytosol]

757. Menaquinone 7 secretion, periplasmatic
   Menaquinone 7 [cytosol] -> Menaquinone 7 [periplasm]

758. Menaquinone 7 diffusion extracellular to periplasm
   Menaquinone 7 [extracellular space] <-> Menaquinone 7 [periplasm]

759. Morphine 3-Glucuronide diffusion extracellular to periplasm
   Morphine 3-Glucuronide [extracellular space] <-> Morphine 3-Glucuronide [periplasm]

760. Glucuronate transport in via proton symport Morphine 3-Glucuronide, periplasmatic
   H+ [periplasm] + Morphine 3-Glucuronide [periplasm] -> H+ [cytosol] + Morphine 3-Glucuronide [cytosol]

761. Morphine 6-Glucuronide diffusion extracellular to periplasm
   Morphine 6-Glucuronide [extracellular space] <-> Morphine 6-Glucuronide [periplasm]

762. Glucuronate transport in via proton symport Morphine 6-Glucuronide, periplasmatic
   H+ [periplasm] + Morphine 6-Glucuronide [periplasm] -> H+ [cytosol] + Morphine 6-Glucuronide [cytosol]

763. beta-glucuronidase reaction product export Morphine, periplasmatic
   Morphine [cytosol] -> Morphine [periplasm]

764. Morphine diffusion extracellular to periplasm
   Morphine [extracellular space] <-> Morphine [periplasm]

765. methanesulfonate diffusion extracellular to periplasm
   methanesulfonate [extracellular space] <-> methanesulfonate [periplasm]

766. methanesulfonate transport via ABC system (periplasm), periplasmatic
   ATP [cytosol] + H2O [cytosol] + methanesulfonate [periplasm] -> ADP [cytosol] + H+ [cytosol] + methanesulfonate [cytosol] + phosphate [cytosol]

767. Transport of Thf, Extracellular , periplasmatic
   5-Methyltetrahydrofolate [cytosol] -> 5-Methyltetrahydrofolate [periplasm]

768. Metronidazole Beta-D-Glucuronide diffusion extracellular to periplasm
   Metronidazole Beta-D-Glucuronide [extracellular space] <-> Metronidazole Beta-D-Glucuronide [periplasm]

769. Glucuronate transport in via proton symport Metronidazole Beta-D-Glucuronide, periplasmatic
   H+ [periplasm] + Metronidazole Beta-D-Glucuronide [periplasm] -> H+ [cytosol] + Metronidazole Beta-D-Glucuronide [cytosol]

770. beta-glucuronidase reaction product export Metronidazole, periplasmatic
   Metronidazole [cytosol] -> Metronidazole [periplasm]

771. Metronidazole diffusion extracellular to periplasm
   Metronidazole [extracellular space] <-> Metronidazole [periplasm]

772. Sodium diffusion extracellular to periplasm
   Sodium [extracellular space] <-> Sodium [periplasm]

773. Nicotinic acid transport by proton symport reversible, periplasmatic
   H+ [cytosol] + Nicotinate [cytosol] <-> H+ [periplasm] + Nicotinate [periplasm]

774. Nicotinate diffusion extracellular to periplasm
   Nicotinate [extracellular space] <-> Nicotinate [periplasm]

775. Sodium Proton Antiporter (H:Na Is 1:1), periplasmatic
   H+ [periplasm] + Sodium [cytosol] <-> H+ [cytosol] + Sodium [periplasm]

776. Nicotinamide transport by proton symport reversible, periplasmatic
   H+ [cytosol] + Nicotinamide [cytosol] <-> H+ [periplasm] + Nicotinamide [periplasm]

777. Nicotinamide diffusion extracellular to periplasm
   Nicotinamide [extracellular space] <-> Nicotinamide [periplasm]

778. Nitrosochloramphenicol diffusion extracellular to periplasm
   Nitrosochloramphenicol [extracellular space] <-> Nitrosochloramphenicol [periplasm]

779. Transport of Ammonium ion, periplasmatic
   Ammonium [periplasm] <-> Ammonium [cytosol]

780. Ammonium diffusion extracellular to periplasm
   Ammonium [extracellular space] <-> Ammonium [periplasm]

781. NMN diffusion extracellular to periplasm
   NMN [extracellular space] <-> NMN [periplasm]

782. NMN permease, periplasmatic
   NMN [periplasm] -> NMN [cytosol]

783. Nitrite diffusion extracellular to periplasm
   Nitrite [extracellular space] <-> Nitrite [periplasm]

784. nitrite transport in via proton symport, irreversible, periplasmatic
   H+ [periplasm] + Nitrite [periplasm] -> H+ [cytosol] + Nitrite [cytosol]

785. nitrate transport in via nitrite antiport, periplasmatic
   Nitrite [cytosol] + Nitrate [periplasm] -> Nitrite [periplasm] + Nitrate [cytosol]

786. Nitrate diffusion extracellular to periplasm
   Nitrate [extracellular space] <-> Nitrate [periplasm]

787. nitrate transport via ABC system, periplasmatic, EC 3.6.3.26
   ATP [cytosol] + H2O [cytosol] + Nitrate [periplasm] -> ADP [cytosol] + H+ [cytosol] + Nitrate [cytosol] + phosphate [cytosol]

788. Nisoldipine (M5) Glucuronide diffusion extracellular to periplasm
   Nisoldipine (M5) Glucuronide [extracellular space] <-> Nisoldipine (M5) Glucuronide [periplasm]

789. Glucuronate transport in via proton symport Nisoldipine (M5) Glucuronide, periplasmatic
   H+ [periplasm] + Nisoldipine (M5) Glucuronide [periplasm] -> H+ [cytosol] + Nisoldipine (M5) Glucuronide [cytosol]

790. beta-glucuronidase reaction product export Nisoldipine (M5), periplasmatic
   Nisoldipine (M5) [cytosol] -> Nisoldipine (M5) [periplasm]

791. Nisoldipine (M5) diffusion extracellular to periplasm
   Nisoldipine (M5) [extracellular space] <-> Nisoldipine (M5) [periplasm]

792. Norverapamil Glucuronide diffusion extracellular to periplasm
   Norverapamil Glucuronide [extracellular space] <-> Norverapamil Glucuronide [periplasm]

793. Glucuronate transport in via proton symport Norverapamil Glucuronide, periplasmatic
   H+ [periplasm] + Norverapamil Glucuronide [periplasm] -> H+ [cytosol] + Norverapamil Glucuronide [cytosol]

794. Norverapamil diffusion extracellular to periplasm
   Norverapamil [extracellular space] <-> Norverapamil [periplasm]

795. Nitrazepam, Benzalin, Neozepam diffusion extracellular to periplasm
   Nitrazepam, Benzalin, Neozepam [extracellular space] <-> Nitrazepam, Benzalin, Neozepam [periplasm]

796. N-Hydroxylated Phenacetin Glucuronide diffusion extracellular to periplasm
   N-Hydroxylated Phenacetin Glucuronide [extracellular space] <-> N-Hydroxylated Phenacetin Glucuronide [periplasm]

797. Glucuronate transport in via proton symport N-Hydroxylated Phenacetin Glucuronide, periplasmatic
   N-Hydroxylated Phenacetin Glucuronide [periplasm] + H+ [periplasm] -> N-Hydroxylated Phenacetin Glucuronide [cytosol] + H+ [cytosol]

798. beta-glucuronidase reaction product export N-Hydroxylated Phenacetin, periplasmatic
   N-Hydroxylated Phenacetin [cytosol] -> N-Hydroxylated Phenacetin [periplasm]

799. N-Hydroxylated Phenacetin diffusion extracellular to periplasm
   N-Hydroxylated Phenacetin [extracellular space] <-> N-Hydroxylated Phenacetin [periplasm]

800. O2 transport in via diffusion, periplasmatic
   O2 [periplasm] -> O2 [cytosol]

801. O2 diffusion extracellular to periplasm
   O2 [extracellular space] <-> O2 [periplasm]

802. octadecanoate (n-C18:0) diffusion extracellular to periplasm
   octadecanoate (n-C18:0) [extracellular space] <-> octadecanoate (n-C18:0) [periplasm]

803. Octadecanoate transport via proton symport, periplasmatic
   H+ [periplasm] + octadecanoate (n-C18:0) [periplasm] -> H+ [cytosol] + octadecanoate (n-C18:0) [cytosol]

804. O-Desmethylepigalantamine Glucuronide diffusion extracellular to periplasm
   O-Desmethylepigalantamine Glucuronide [extracellular space] <-> O-Desmethylepigalantamine Glucuronide [periplasm]

805. Glucuronate transport in via proton symport O-Desmethylepigalantamine Glucuronide, periplasmatic
   H+ [periplasm] + O-Desmethylepigalantamine Glucuronide [periplasm] -> H+ [cytosol] + O-Desmethylepigalantamine Glucuronide [cytosol]

806. beta-glucuronidase reaction product export O-Desmethylepigalantamine, periplasmatic
   O-Desmethylepigalantamine [cytosol] -> O-Desmethylepigalantamine [periplasm]

807. O-Desmethylepigalantamine diffusion extracellular to periplasm
   O-Desmethylepigalantamine [extracellular space] <-> O-Desmethylepigalantamine [periplasm]

808. O-Desmethylgalantamine Glucuronide diffusion extracellular to periplasm
   O-Desmethylgalantamine Glucuronide [extracellular space] <-> O-Desmethylgalantamine Glucuronide [periplasm]

809. Glucuronate transport in via proton symport O-Desmethylgalantamine Glucuronide, periplasmatic
   H+ [periplasm] + O-Desmethylgalantamine Glucuronide [periplasm] -> H+ [cytosol] + O-Desmethylgalantamine Glucuronide [cytosol]

810. beta-glucuronidase reaction product export O-Desmethylgalantamine, periplasmatic
   O-Desmethylgalantamine [cytosol] -> O-Desmethylgalantamine [periplasm]

811. O-Desmethylgalantamine diffusion extracellular to periplasm
   O-Desmethylgalantamine [extracellular space] <-> O-Desmethylgalantamine [periplasm]

812. Etravarine Monohydroxylated Glucuronide (M7) diffusion extracellular to periplasm
   Etravarine Monohydroxylated Glucuronide (M7) [extracellular space] <-> Etravarine Monohydroxylated Glucuronide (M7) [periplasm]

813. Glucuronate transport in via proton symport Etravarine Monohydroxylated Glucuronide (M7), periplasmatic
   H+ [periplasm] + Etravarine Monohydroxylated Glucuronide (M7) [periplasm] -> H+ [cytosol] + Etravarine Monohydroxylated Glucuronide (M7) [cytosol]

814. beta-glucuronidase reaction product export Etravarine Monohydroxylated (M1  M2  M3), periplasmatic
   Etravarine Monohydroxylated (M1, M2, M3) [cytosol] -> Etravarine Monohydroxylated (M1, M2, M3) [periplasm]

815. Etravarine Monohydroxylated (M1, M2, M3) diffusion extracellular to periplasm
   Etravarine Monohydroxylated (M1, M2, M3) [extracellular space] <-> Etravarine Monohydroxylated (M1, M2, M3) [periplasm]

816. Phenobarbital O-Glucuronide diffusion extracellular to periplasm
   Phenobarbital O-Glucuronide [extracellular space] <-> Phenobarbital O-Glucuronide [periplasm]

817. Glucuronate transport in via proton symport Phenobarbital O-Glucuronide, periplasmatic
   H+ [periplasm] + Phenobarbital O-Glucuronide [periplasm] -> H+ [cytosol] + Phenobarbital O-Glucuronide [cytosol]

818. beta-glucuronidase reaction product export P-Hydroxyphenobarbital, periplasmatic
   P-Hydroxyphenobarbital [cytosol] -> P-Hydroxyphenobarbital [periplasm]

819. P-Hydroxyphenobarbital diffusion extracellular to periplasm
   P-Hydroxyphenobarbital [extracellular space] <-> P-Hydroxyphenobarbital [periplasm]

820. phenylacetate diffusion extracellular to periplasm
   phenylacetate [extracellular space] <-> phenylacetate [periplasm]

821. phenylacetate transport in via proton symporter, periplasmatic
   H+ [periplasm] + phenylacetate [periplasm] <-> H+ [cytosol] + phenylacetate [cytosol]

822. Lead diffusion extracellular to periplasm
   Lead [extracellular space] <-> Lead [periplasm]

823. Lead (Pb+2) ABC transporter, periplasmatic
   ATP [cytosol] + H2O [cytosol] + Lead [cytosol] -> ADP [cytosol] + H+ [cytosol] + Lead [periplasm] + phosphate [cytosol]

824. p-Cresol diffusion extracellular to periplasm
   p-Cresol [extracellular space] <-> p-Cresol [periplasm]

825. p-cresol transport via proton symport, periplasmatic
   H+ [periplasm] + p-Cresol [periplasm] <-> H+ [cytosol] + p-Cresol [cytosol]

826. Protoheme diffusion extracellular to periplasm
   Protoheme [extracellular space] <-> Protoheme [periplasm]

827. Heme transport via ABC system, periplasmatic
   ATP [cytosol] + H2O [cytosol] + Protoheme [periplasm] -> ADP [cytosol] + H+ [cytosol] + Protoheme [cytosol] + phosphate [cytosol]

828. L-phenylalanine diffusion extracellular to periplasm
   L-phenylalanine [extracellular space] <-> L-phenylalanine [periplasm]

829. L-phenylalanine transport via proton symport, periplasmatic
   H+ [periplasm] + L-phenylalanine [periplasm] -> H+ [cytosol] + L-phenylalanine [cytosol]

830. Transport of L-Phenylalanine  via Diffusion, periplasmatic
   L-phenylalanine [periplasm] <-> L-phenylalanine [cytosol]

831. 3-(3-Hydroxyphenyl)Propionate Glucuronide diffusion extracellular to periplasm
   3-(3-Hydroxyphenyl)Propionate Glucuronide [extracellular space] <-> 3-(3-Hydroxyphenyl)Propionate Glucuronide [periplasm]

832. Glucuronate transport in via proton symport 3-(3-Hydroxyphenyl)Propionate Glucuronide, periplasmatic
   H+ [periplasm] + 3-(3-Hydroxyphenyl)Propionate Glucuronide [periplasm] -> H+ [cytosol] + 3-(3-Hydroxyphenyl)Propionate Glucuronide [cytosol]

833. beta-glucuronidase reaction product export 3-(3-hydroxyphenyl)propionate, periplasmatic
   p-hydroxyphenylpropionic acid [cytosol] -> p-hydroxyphenylpropionic acid [periplasm]

834. p-hydroxyphenylpropionic acid diffusion extracellular to periplasm
   p-hydroxyphenylpropionic acid [extracellular space] <-> p-hydroxyphenylpropionic acid [periplasm]

835. Phenacetin Glucuronide diffusion extracellular to periplasm
   Phenacetin Glucuronide [extracellular space] <-> Phenacetin Glucuronide [periplasm]

836. Glucuronate transport in via proton symport Phenacetin Glucuronide, periplasmatic
   H+ [periplasm] + Phenacetin Glucuronide [periplasm] -> H+ [cytosol] + Phenacetin Glucuronide [cytosol]

837. Pimelate diffusion extracellular to periplasm
   Pimelate [extracellular space] <-> Pimelate [periplasm]

838. pimelate transport via diffusion, reversible, periplasmatic
   Pimelate [periplasm] <-> Pimelate [cytosol]

839. phosphate transport via ABC system, periplasmatic
   ATP [cytosol] + H2O [cytosol] + phosphate [periplasm] -> ADP [cytosol] + H+ [cytosol] + 2 phosphate [cytosol]

840. PIt6b irreversible, periplasmatic
   H+ [periplasm] + phosphate [periplasm] -> H+ [cytosol] + phosphate [cytosol]

841. PIt7ir, periplasmatic
   3 Sodium [periplasm] + phosphate [periplasm] -> 3 Sodium [cytosol] + phosphate [cytosol]

842. hydrogenphosphate diffusion extracellular to periplasm
   phosphate [extracellular space] <-> phosphate [periplasm]

843. (R)-Pantothenate diffusion extracellular to periplasm
   (R)-Pantothenate [extracellular space] <-> (R)-Pantothenate [periplasm]

844. Pantothenate sodium symporter, periplasmatic
   Sodium [periplasm] + (R)-Pantothenate [periplasm] -> Sodium [cytosol] + (R)-Pantothenate [cytosol]

845. Propionate transport via proton symport reversible, periplasmatic
   H+ [cytosol] + Propionate [cytosol] <-> H+ [periplasm] + Propionate [periplasm]

846. propionate diffusion extracellular to periplasm
   Propionate [extracellular space] <-> Propionate [periplasm]

847. Diphosphate export via proton symport, periplasmatic
   H+ [cytosol] + Diphosphate [cytosol] -> H+ [periplasm] + Diphosphate [periplasm]

848. Diphosphate diffusion extracellular to periplasm
   Diphosphate [extracellular space] <-> Diphosphate [periplasm]

849. Phenylpropanoate diffusion extracellular to periplasm
   Phenylpropanoate [extracellular space] <-> Phenylpropanoate [periplasm]

850. 3-phenylpropionate transport via proton symport, reversible, periplasmatic
   H+ [periplasm] + Phenylpropanoate [periplasm] <-> H+ [cytosol] + Phenylpropanoate [cytosol]

851. Probenecid Acyl Beta-D-Glucuronide diffusion extracellular to periplasm
   Probenecid Acyl Beta-D-Glucuronide [extracellular space] <-> Probenecid Acyl Beta-D-Glucuronide [periplasm]

852. Glucuronate transport in via proton symport Probenecid Acyl Beta-D-Glucuronide, periplasmatic
   H+ [periplasm] + Probenecid Acyl Beta-D-Glucuronide [periplasm] -> H+ [cytosol] + Probenecid Acyl Beta-D-Glucuronide [cytosol]

853. beta-glucuronidase reaction product export Probenecid, periplasmatic
   Probenecid [cytosol] -> Probenecid [periplasm]

854. Probenecid diffusion extracellular to periplasm
   Probenecid [extracellular space] <-> Probenecid [periplasm]

855. Prontosil Glucuronide diffusion extracellular to periplasm
   Prontosil Glucuronide [extracellular space] <-> Prontosil Glucuronide [periplasm]

856. Glucuronate transport in via proton symport Prontosil Glucuronide, periplasmatic
   H+ [periplasm] + Prontosil Glucuronide [periplasm] -> H+ [cytosol] + Prontosil Glucuronide [cytosol]

857. beta-glucuronidase reaction product export Prontosil, periplasmatic
   Prontosil [cytosol] -> Prontosil [periplasm]

858. Prontosil diffusion extracellular to periplasm
   Prontosil [extracellular space] <-> Prontosil [periplasm]

859. Propranolol Glucuronide diffusion extracellular to periplasm
   Propranolol Glucuronide [extracellular space] <-> Propranolol Glucuronide [periplasm]

860. Glucuronate transport in via proton symport Propranolol Glucuronide, periplasmatic
   H+ [periplasm] + Propranolol Glucuronide [periplasm] -> H+ [cytosol] + Propranolol Glucuronide [cytosol]

861. beta-glucuronidase reaction product export Propranolol, periplasmatic
   Propranolol [cytosol] -> Propranolol [periplasm]

862. Propranolol diffusion extracellular to periplasm
   Propranolol [extracellular space] <-> Propranolol [periplasm]

863. L-proline diffusion extracellular to periplasm
   L-proline [extracellular space] <-> L-proline [periplasm]

864. Transport of Proline via Pat4, periplasmatic
   L-proline [periplasm] <-> L-proline [cytosol]

865. L-proline transport via ABC system, periplasmatic
   ATP [cytosol] + H2O [cytosol] + L-proline [periplasm] -> ADP [cytosol] + H+ [cytosol] + phosphate [cytosol] + L-proline [cytosol]

866. L proline transport in via proton symport, periplasmatic
   H+ [periplasm] + L-proline [periplasm] -> H+ [cytosol] + L-proline [cytosol]

867. Na+/Proline-L Symporter, periplasmatic
   Sodium [periplasm] + L-proline [periplasm] -> Sodium [cytosol] + L-proline [cytosol]

868. Paroxetine Mii Glucuronide diffusion extracellular to periplasm
   Paroxetine Mii Glucuronide [extracellular space] <-> Paroxetine Mii Glucuronide [periplasm]

869. Glucuronate transport in via proton symport Paroxetine Mii Glucuronide, periplasmatic
   H+ [periplasm] + Paroxetine Mii Glucuronide [periplasm] -> H+ [cytosol] + Paroxetine Mii Glucuronide [cytosol]

870. beta-glucuronidase reaction product export Paroxetine Mii, periplasmatic
   Paroxetine Mii [cytosol] -> Paroxetine Mii [periplasm]

871. Paroxetine Mii diffusion extracellular to periplasm
   Paroxetine Mii [extracellular space] <-> Paroxetine Mii [periplasm]

872. Paroxetine Mi Glucuronide diffusion extracellular to periplasm
   Paroxetine Mi Glucuronide [extracellular space] <-> Paroxetine Mi Glucuronide [periplasm]

873. Glucuronate transport in via proton symport Paroxetine Mi Glucuronide, periplasmatic
   H+ [periplasm] + Paroxetine Mi Glucuronide [periplasm] -> H+ [cytosol] + Paroxetine Mi Glucuronide [cytosol]

874. beta-glucuronidase reaction product export Paroxetine Mi, periplasmatic
   Paroxetine Mi [cytosol] -> Paroxetine Mi [periplasm]

875. Paroxetine Mi diffusion extracellular to periplasm
   Paroxetine Mi [extracellular space] <-> Paroxetine Mi [periplasm]

876. pitavastatin-glucuronide diffusion extracellular to periplasm
   pitavastatin-glucuronide [extracellular space] <-> pitavastatin-glucuronide [periplasm]

877. Glucuronate transport in via proton symport pitavastatin-glucuronide, periplasmatic
   H+ [periplasm] + pitavastatin-glucuronide [periplasm] -> H+ [cytosol] + pitavastatin-glucuronide [cytosol]

878. beta-glucuronidase reaction product export pitavastatin, periplasmatic
   pitavastatin [cytosol] -> pitavastatin [periplasm]

879. pitavastatin diffusion extracellular to periplasm
   pitavastatin [extracellular space] <-> pitavastatin [periplasm]

880. pravastatin glucuronide diffusion extracellular to periplasm
   pravastatin glucuronide [extracellular space] <-> pravastatin glucuronide [periplasm]

881. Glucuronate transport in via proton symport pravastatin glucuronide, periplasmatic
   H+ [periplasm] + pravastatin glucuronide [periplasm] -> H+ [cytosol] + pravastatin glucuronide [cytosol]

882. beta-glucuronidase reaction product export pravastatin, periplasmatic
   pravastatin [cytosol] -> pravastatin [periplasm]

883. pravastatin diffusion extracellular to periplasm
   pravastatin [extracellular space] <-> pravastatin [periplasm]

884. Pyridoxamine diffusion extracellular to periplasm
   Pyridoxamine [extracellular space] <-> Pyridoxamine [periplasm]

885. Pyridoxamine transport via ECF transporter, periplasmatic
   ATP [cytosol] + H2O [cytosol] + Pyridoxamine [periplasm] -> ADP [cytosol] + H+ [cytosol] + phosphate [cytosol] + Pyridoxamine [cytosol]

886. Pyridoxine diffusion extracellular to periplasm
   Pyridoxine [extracellular space] <-> Pyridoxine [periplasm]

887. Pyridoxine transport via ECF transporter, periplasmatic
   ATP [cytosol] + H2O [cytosol] + Pyridoxine [periplasm] -> ADP [cytosol] + H+ [cytosol] + phosphate [cytosol] + Pyridoxine [cytosol]

888. Pyridoxal diffusion extracellular to periplasm
   Pyridoxal [extracellular space] <-> Pyridoxal [periplasm]

889. Pyridoxal transport via ECF transporter, periplasmatic
   ATP [cytosol] + H2O [cytosol] + Pyridoxal [periplasm] -> ADP [cytosol] + H+ [cytosol] + phosphate [cytosol] + Pyridoxal [cytosol]

890. Ubiquinone-8 diffusion extracellular to periplasm
   Ubiquinone-8 [extracellular space] <-> Ubiquinone-8 [periplasm]

891. Lactam N-Glucuronide Of R406 diffusion extracellular to periplasm
   Lactam N-Glucuronide Of R406 [extracellular space] <-> Lactam N-Glucuronide Of R406 [periplasm]

892. Glucuronate transport in via proton symport Lactam N-Glucuronide Of R406, periplasmatic
   H+ [periplasm] + Lactam N-Glucuronide Of R406 [periplasm] -> H+ [cytosol] + Lactam N-Glucuronide Of R406 [cytosol]

893. beta-glucuronidase reaction product export R406, periplasmatic
   R406 [cytosol] -> R406 [periplasm]

894. R406 diffusion extracellular to periplasm
   R406 [extracellular space] <-> R406 [periplasm]

895. Glucuronide R529 diffusion extracellular to periplasm
   Glucuronide R529 [extracellular space] <-> Glucuronide R529 [periplasm]

896. Glucuronate transport in via proton symport Glucuronide R529, periplasmatic
   H+ [periplasm] + Glucuronide R529 [periplasm] -> H+ [cytosol] + Glucuronide R529 [cytosol]

897. beta-glucuronidase reaction product export R529, periplasmatic
   R529 [cytosol] -> R529 [periplasm]

898. R529 diffusion extracellular to periplasm
   R529 [extracellular space] <-> R529 [periplasm]

899. R788 (Fostamatinib) diffusion extracellular to periplasm
   R788 (Fostamatinib) [extracellular space] <-> R788 (Fostamatinib) [periplasm]

900. regorafenib-N-?î?Ö-glucuronide diffusion extracellular to periplasm
   regorafenib-N-ß-glucuronide [extracellular space] <-> regorafenib-N-ß-glucuronide [periplasm]

901. Glucuronate transport in via proton symport regorafenib-glucuronide, periplasmatic
   H+ [periplasm] + regorafenib-N-ß-glucuronide [periplasm] -> H+ [cytosol] + regorafenib-N-ß-glucuronide [cytosol]

902. beta-glucuronidase reaction product export regorafenib, periplasmatic
   Regorafenib [cytosol] -> Regorafenib [periplasm]

903. Regorafenib diffusion extracellular to periplasm
   Regorafenib [extracellular space] <-> Regorafenib [periplasm]

904. Repaglinide Acyl-Beta-D-Glucuronide diffusion extracellular to periplasm
   Repaglinide Acyl-Beta-D-Glucuronide [extracellular space] <-> Repaglinide Acyl-Beta-D-Glucuronide [periplasm]

905. Glucuronate transport in via proton symport Repaglinide Acyl-Beta-D-Glucuronide, periplasmatic
   H+ [periplasm] + Repaglinide Acyl-Beta-D-Glucuronide [periplasm] -> H+ [cytosol] + Repaglinide Acyl-Beta-D-Glucuronide [cytosol]

906. beta-glucuronidase reaction product export Repaglinide, periplasmatic
   Repaglinide [cytosol] -> Repaglinide [periplasm]

907. Repaglinide diffusion extracellular to periplasm
   Repaglinide [extracellular space] <-> Repaglinide [periplasm]

908. Riboflavin diffusion extracellular to periplasm
   Riboflavin [extracellular space] <-> Riboflavin [periplasm]

909. riboflavin transport in via proton symport reversible, periplasmatic
   H+ [periplasm] + Riboflavin [periplasm] <-> H+ [cytosol] + Riboflavin [cytosol]

910. D-ribose diffusion extracellular to periplasm
   D-ribose [extracellular space] <-> D-ribose [periplasm]

911. D-ribose transport via ABC system, periplasmatic, EC 3.6.3.17
   ATP [cytosol] + H2O [cytosol] + D-ribose [periplasm] -> ADP [cytosol] + H+ [cytosol] + phosphate [cytosol] + D-ribose [cytosol]

912. D-ribose transport out via ABC system, periplasmatic
   ATP [cytosol] + H2O [cytosol] + D-ribose [cytosol] -> ADP [cytosol] + H+ [cytosol] + phosphate [cytosol] + D-ribose [periplasm]

913. L-Rhamnose diffusion extracellular to periplasm
   L-Rhamnose [extracellular space] <-> L-Rhamnose [periplasm]

914. L-rhamnose transport via proton symport, periplasmatic
   H+ [periplasm] + L-Rhamnose [periplasm] <-> H+ [cytosol] + L-Rhamnose [cytosol]

915. SKF 104557 Carbamyl Glucuronide diffusion extracellular to periplasm
   SKF 104557 Carbamyl Glucuronide [extracellular space] <-> SKF 104557 Carbamyl Glucuronide [periplasm]

916. Glucuronate transport in via proton symport SKF 104557 Carbamyl Glucuronide, periplasmatic
   H+ [periplasm] + SKF 104557 Carbamyl Glucuronide [periplasm] -> H+ [cytosol] + SKF 104557 Carbamyl Glucuronide [cytosol]

917. beta-glucuronidase reaction product export SKF 104557  (N-Despropyl Ropinirole), periplasmatic
   SKF 104557 (N-Despropyl Ropinirole) [cytosol] -> SKF 104557 (N-Despropyl Ropinirole) [periplasm]

Subsystem: Transport, periplasmatic